AGORA 1.03 Streptococcus lutetiensis 033: Nucleotide interconversion
Organism: Streptococcus lutetiensis 033
58 reactions and 28 genes.

reaction | equation | compartment | EC | gene rule | PMID
ADK1: Adenylate Kinase | AMP + ATP <=> 2 ADP | cytosol | 2.7.4.3 | g.206799.CDS.725 | -
ADNCYC: Adenylate Cyclase | ATP => 3,5-cyclic AMP(1-) + Diphosphate | cytosol | 4.6.1.1 | g.206799.CDS.207 or g.206799.CDS.207 | -
ADPRDP: ADPribose Diphosphatase | ADPribose + H2O => AMP + 2 H+ + alpha-D-Ribose 5-phosphate | cytosol | 3.6.1.13 | g.206799.CDS.1013 | -
BPNT: 3, 5-Bisphosphate Nucleotidase | H2O + adenosine 3,5-bismonophosphate(4-) => AMP + phosphate | cytosol | 3.1.3.7, 3.1.3.97 | unknown gene | -
CYTDK1: ATPcytidine 5-Phosphotransferase | ATP + Cytidine => ADP + CMP + H+ | cytosol | 2.7.1.213, 2.7.1.48 | g.206799.CDS.32 | -
CYTDK2: cytidine kinase (GTP) | Cytidine + GTP => CMP + GDP + H+ | cytosol | 2.7.1.213, 2.7.1.48 | g.206799.CDS.32 | -
CYTK1: Cytidylate Kinase (CMP) | ATP + CMP <=> ADP + CDP | cytosol | 2.7.4.14, 2.7.4.25 | g.206799.CDS.1104 | -
NDPK3: Nucleoside-Diphosphate Kinase (ATP:CDP) | ATP + CDP <=> ADP + CTP | cytosol | 2.7.4.6 | g.206799.CDS.1376 | -
RNTR3: ribonucleoside-triphosphate reductase (CTP) | CTP + Reduced thioredoxin => dCTP + H2O + Oxidized thioredoxin | cytosol | 1.17.4.2 | g.206799.CDS.1532 | -
NDPK7: Nucleoside-Diphosphate Kinase (ATP:dCDP) | ATP + dCDP <=> ADP + dCTP | cytosol | 2.7.4.6 | g.206799.CDS.1376 | -
RNDR3: Ribonucleoside-Diphosphate Reductase (CDP) | CDP + Reduced thioredoxin => dCDP + H2O + Oxidized thioredoxin | cytosol | 1.17.4.1 | g.206799.CDS.835 and g.206799.CDS.292 and g.206799.CDS.720 | -
CYTK2: Cytidylate Kinase (dCMP) | ATP + dCMP <=> ADP + dCDP | cytosol | 2.7.4.13, 2.7.4.14, 2.7.4.25 | g.206799.CDS.1104 | -
DURIK1: Deoxyuridine Kinase (ATP:Deoxyuridine) | ATP + Deoxyuridine => ADP + dUMP + H+ | cytosol | 2.7.1.145, 2.7.1.21 | g.206799.CDS.880 | -
TMDS: Thymidylate Synthase | dUMP + 5,10-Methylenetetrahydrofolate => 7,8-Dihydrofolate + dTMP | cytosol | 2.1.1.45 | g.206799.CDS.1595 | -
DTMPK: DTMP Kinase | ATP + dTMP => ADP + dTDP | cytosol | 2.7.4.12, 2.7.4.13, 2.7.4.9 | g.206799.CDS.1824 | -
NDPK4: Nucleoside-Diphosphate Kinase (ATP:dTDP) | ATP + dTDP <=> ADP + dTTP | cytosol | 2.7.4.6 | g.206799.CDS.1376 | -
NTPP7: Nucleoside triphosphate pyrophosphorylase (dttp) | dTTP + H2O => dTMP + H+ + Diphosphate | cytosol | 3.6.1.19, 3.6.1.9 | - | -
URIDK3: ATP:dUMP Phosphotransferase | ATP + dUMP <=> ADP + dUDP | cytosol | - | g.206799.CDS.1787 or g.206799.CDS.100 | -
NDPK6: Nucleoside-Diphosphate Kinase (ATP:dUDP) | ATP + dUDP <=> ADP + dUTP | cytosol | 2.7.4.6 | g.206799.CDS.1376 | -
DURIPP: Deoxyuridine Phosphorylase | Deoxyuridine + phosphate <=> 2-Deoxy-D-ribose 1-phosphate + uracil | cytosol | 2.4.2.1, 2.4.2.2, 2.4.2.3 | g.206799.CDS.457 or g.206799.CDS.742 | -
NDPK1: Nucleoside-Diphosphate Kinase (ATP:GDP) | ATP + GDP <=> ADP + GTP | cytosol | 2.7.4.6 | g.206799.CDS.1376 | -
NDPK2: Nucleoside-Diphosphate Kinase (ATP:UDP) | ATP + UDP <=> ADP + UTP | cytosol | 2.7.4.6 | g.206799.CDS.1376 | -
CTPS1: CTP Synthase (NH3) | ATP + Ammonium + UTP => ADP + CTP + 2 H+ + phosphate | cytosol | 6.3.4.2 | g.206799.CDS.838 or g.206799.CDS.951 | -
CYTDK4: UTPcytidine 5-phosphotransferase | Cytidine + UTP => CMP + H+ + UDP | cytosol | - | g.206799.CDS.32 | -
RNTR4: ribonucleoside-triphosphate reductase (UTP) | Reduced thioredoxin + UTP => dUTP + H2O + Oxidized thioredoxin | cytosol | 1.17.4.2 | g.206799.CDS.1532 | -
NTD7: 5-Nucleotidase (AMP) | AMP + H2O => Adenosine + phosphate | cytosol | 3.1.3.5 | - | -
ADNK1: Adenosine Kinase | Adenosine + ATP => ADP + AMP + H+ | cytosol | 2.7.1.20, 2.7.1.74 | g.206799.CDS.1257 | -
PUNP1: Purine-Nucleoside Phosphorylase (Adenosine) | Adenosine + phosphate <=> Adenine + alpha-D-Ribose 1-phosphate | cytosol | 2.4.2.1 | g.206799.CDS.742 or g.206799.CDS.457 | -
PUNP7: Purine-Nucleoside Phosphorylase (Xanthosine) | phosphate + xanthosine <=> alpha-D-Ribose 1-phosphate + Xanthine | cytosol | 2.4.2.-, 2.4.2.1 | g.206799.CDS.742 or g.206799.CDS.457 | -
RNDR1: Ribonucleoside-Diphosphate Reductase (ADP) | ADP + Reduced thioredoxin => dADP + H2O + Oxidized thioredoxin | cytosol | 1.17.4.1 | g.206799.CDS.720 and g.206799.CDS.292 and g.206799.CDS.835 | -
GK2: guanylate kinase (GMPdATP) | dATP + GMP <=> dADP + GDP | cytosol | 2.7.4.8 | g.206799.CDS.100 | -
NDPK8: Nucleoside-Diphosphate Kinase (ATP:dADP) | ATP + dADP <=> ADP + dATP | cytosol | 2.7.4.6 | g.206799.CDS.1376 | -
r0345: ATP:AMP Phosphotransferase Ec:2.7.4.11 | ATP + dAMP(2-) <=> ADP + dADP | cytosol | - | g.206799.CDS.725 | -
RNDR2: Ribonucleoside-Diphosphate Reductase (GDP) | GDP + Reduced thioredoxin => dGDP + H2O + Oxidized thioredoxin | cytosol | 1.17.4.1 | g.206799.CDS.720 and g.206799.CDS.292 and g.206799.CDS.835 | -
DGK1: Deoxyguanylate Kinase (dGMP:ATP) | ATP + dGMP <=> ADP + dGDP | cytosol | 2.7.4.12, 2.7.4.13, 2.7.4.8 | g.206799.CDS.100 or g.206799.CDS.100 | -
NDPK5: Nucleoside-Diphosphate Kinase (ATP:dGDP) | ATP + dGDP <=> ADP + dGTP | cytosol | 2.7.4.6 | g.206799.CDS.1376 | -
NTPTP1: Nucleoside triphosphate tripolyhydrolase | dGTP + H2O => Deoxyguanosine + triphosphate(5-) | cytosol | 3.1.5.1 | g.206799.CDS.1828 | -
r0456: ATP:Deoxyguanosine 5-Phosphotransferase | ATP + Deoxyguanosine => ADP + dGMP + H+ | cytosol | - | (g.206799.CDS.298 and g.206799.CDS.298) or g.206799.CDS.298 | -
NTD8: 5-Nucleotidase (dGMP) | dGMP + H2O => Deoxyguanosine + phosphate | cytosol | 3.1.3.5, 3.1.3.89 | - | -
ADK2: adenylate kinase (Inorganic triphosphate) | AMP + triphosphate(5-) <=> ADP + Diphosphate | cytosol | 2.7.4.3 | g.206799.CDS.725 | -
RNDR4: Ribonucleoside-Diphosphate Reductase (UDP) | Reduced thioredoxin + UDP => dUDP + H2O + Oxidized thioredoxin | cytosol | 1.17.4.1 | g.206799.CDS.720 and g.206799.CDS.835 and g.206799.CDS.292 | -
RNTR1: ribonucleoside-triphosphate reductase (ATP) | ATP + Reduced thioredoxin => dATP + H2O + Oxidized thioredoxin | cytosol | 1.17.4.2 | g.206799.CDS.1532 | -
RNTR2: ribonucleoside-triphosphate reductase (GTP) | GTP + Reduced thioredoxin => dGTP + H2O + Oxidized thioredoxin | cytosol | 1.17.4.2 | g.206799.CDS.1532 | -
TMDK1: Thymidine Kinase (ATP:Thymidine) | ATP + Thymidine => ADP + dTMP + H+ | cytosol | 2.7.1.145, 2.7.1.21 | g.206799.CDS.880 | -
UMPK: UMP Kinase | ATP + UMP <=> ADP + UDP | cytosol | 2.7.4.14, 2.7.4.22, 2.7.4.4 | g.206799.CDS.1787 or g.206799.CDS.725 or g.206799.CDS.100 | -
ADSS: Adenylosuccinate Synthase | L-aspartate(1-) + GTP + IMP => N6-(1,2-Dicarboxyethyl)-AMP + GDP + 2 H+ + phosphate | cytosol | 6.3.4.4 | g.206799.CDS.984 | -
CYTDK3: ITPcytidine 5-phosphotransferase | Cytidine + ITP(3-) => CMP + H+ + IDP(3-) | cytosol | - | g.206799.CDS.1104 | -
NDPK9: Nucleoside-Diphosphate Kinase (ATP:IDP) | ATP + IDP(3-) <=> ADP + ITP(3-) | cytosol | 2.7.4.6 | g.206799.CDS.1376 | -
DADA: Deoxyadenosine Deaminase | 2-deoxyadenosine + H2O + H+ => Deoxyinosine + Ammonium | cytosol | 3.5.4.4 | g.206799.CDS.1528 | -
DADNK: Deoxyadenosine Kinase | ATP + 2-deoxyadenosine => ADP + dAMP(2-) + H+ | cytosol | 2.7.1.145, 2.7.1.74, 2.7.1.76 | g.206799.CDS.298 and g.206799.CDS.298 | -
NTD6: 5-Nucleotidase (dAMP) | dAMP(2-) + H2O => 2-deoxyadenosine + phosphate | cytosol | 3.1.3.5, 3.1.3.89 | - | -
GK1: Guanylate Kinase (GMP:ATP) | ATP + GMP <=> ADP + GDP | cytosol | 2.7.4.8 | g.206799.CDS.100 or g.206799.CDS.100 | -
GMPR: GMP Reductase | GMP + 2 H+ + NADPH => IMP + NADP+ + Ammonium | cytosol | 1.7.1.7 | g.206799.CDS.655 | -
IMPD: IMP Dehydrogenase | H2O + IMP + NAD+ => H+ + NADH + Xanthosine 5-phosphate | cytosol | 1.1.1.205 | g.206799.CDS.1959 | -
GMPS2: GMP Synthase | ATP + L-glutamine + H2O + Xanthosine 5-phosphate => AMP + L-glutamate(1-) + GMP + 2 H+ + Diphosphate | cytosol | 6.3.5.2 | g.206799.CDS.554 | -
NTD9: 5-Nucleotidase (GMP) | GMP + H2O => Guanosine + phosphate | cytosol | 3.1.3.5 | - | -
r1384: Guanosine Aminohydrolase | Guanosine + H2O + H+ <=> Ammonium + xanthosine | cytosol | 3.5.4.15 | g.206799.CDS.1693 | -
NTD10: 5-Nucleotidase (XMP) | H2O + Xanthosine 5-phosphate => phosphate + xanthosine | cytosol | 3.1.3.5 | - | -